SRR9206269.asm1 (Gibbons-Lab/2021_microbiome_course_data): Reactions with no subsystem
Organism: an organism or community that the file does not name
27 reactions and 21 genes.

reaction | equation | compartment | EC | gene rule | PMID
Aryl alcohol dehydrogenase | NADH + Phenylacetaldehyde <=> NAD+ + Phenylethyl alcohol | cytosol | - | - | -
Phosphoribosylaminoimidazole carboxylase | 5-amino-1-(5-phospho-D-ribosyl)imidazole + ATP + CO2 + H2O => 5-Carboxyamino-1-(5-phospho-D-ribosyl)imidazole + ADP + 2 H+ + Phosphate | cytosol | - | k141_13_14 | -
Phosphoribosylaminoimidazole carboxymutase | 5-Carboxyamino-1-(5-phospho-D-ribosyl)imidazole => 5-amino-1-(5-phospho-D-ribosyl)imidazole-4-carboxylate | cytosol | - | k141_13_13 | -
L-alanine dehydrogenase | 2 H+ + NADH + Ammonia + Pyruvate => L-Alanine + H2O + NAD+ | cytosol | - | k141_71_229 | -
Biomass reaction | 0.000223 10-Formyltetrahydrofolate + 0.513689 L-Alanine + 0.000223 S-Adenosyl-L-methionine + 0.295792 L-Arginine + 0.241055 L-Asparagine + 0.241055 L-Aspartate + 54.1248 ATP + 0.005205 Calcium + 0.005205 Chloride + 0.000576 CoA + 0.0001 Co2+ + 0.133508 CTP + 0.000709 Copper + 0.09158 L-Cysteine + 0.026166 DATP + 0.027017 DCTP + 0.027017 DGTP + 0.026166 DTTP + 0.000223 FAD + 0.006715 Fe2+ + 0.007808 Iron (Fe3+) + 0.26316 L-Glutamine + 0.26316 L-Glutamate + 0.612638 Glycine + 0.215096 GTP + 48.6015 H2O + 0.094738 L-Histidine + 0.290529 L-Isoleucine + 0.195193 Potassium + 0.450531 L-Leucine + 0.343161 L-Lysine + 0.153686 L-Methionine + 0.008675 Magnesium + 0.000223 5,10-Methylenetetrahydrofolate + 0.000691 Manganese + 0.0001 Menaquinol 8 + 0.001831 NAD+ + 0.000447 NADP+ + 0.185265 L-Phenylalanine + 0.221055 L-Proline + 0.000223 Pyridoxal 5'-phosphate + 0.000223 Riboflavin C17H20N4O6 + 0.215792 L-Serine + 0.004338 Sulfate + 0.000223 5,6,7,8-Tetrahydrofolate + 0.000223 Thiamine diphosphate + 0.253687 L-Threonine + 0.056843 L-Tryptophan + 0.137896 L-Tyrosine + 0.1 Undecaprenyl-diphospho-N-acetylmuramoyl-(N-acetylglucosamine)-L-ala-D-glu-meso-2,6-diaminopimeloyl-D-ala-D-ala + 0.144104 UTP + 0.423162 L-Valine + 0.000341 Zinc => 53.95 ADP + 53.95 H+ + 53.9457 Phosphate + 0.773903 Diphosphate | cytosol | - | - | -
L-aspartate oxidase (deaminating; oxaloacetate) | L-Aspartate + H2O + O2 => Hydrogen peroxide + H+ + Ammonia + Oxaloacetate | cytosol | - | k141_42_296 | -
Catalase  periplasm | 2 Hydrogen peroxide => 2 H2O + O2 | periplasm | - | k141_73_23 | -
CTP synthase (NH3) | ATP + Ammonia + UTP => ADP + CTP + H+ + Phosphate | cytosol | - | k141_7_67 | -
FGFT | N2-Formyl-N1-(5-phospho-D-ribosyl)glycinamide + 2 H+ + 5,6,7,8-Tetrahydrofolate => N1-(5-Phospho-D-ribosyl)glycinamide + H2O + 5,10-Methenyltetrahydrofolate | cytosol | - | k141_13_19 or k141_58_37 | -
Fumarate reductase NADH | Fumarate + H+ + NADH => NAD+ + Succinate | cytosol | - | k141_70_72 | -
Aldose 1 epimerase | D-Galactose <=> Alpha D galactose | cytosol | - | k141_73_5 | -
Galactokinase | Alpha D galactose + ATP => ADP + Alpha-D-Galactose 1-phosphate + H+ | cytosol | - | k141_73_65 | -
Glutamine synthetase | ATP + L-Glutamate + Ammonia => ADP + L-Glutamine + Phosphate | cytosol | - | k141_33_19 | -
Glutamyl tRNA synthetase | ATP + L-Glutamate + TRNA (Glu) => AMP + L-Glutamyl-tRNA(Glu) + Diphosphate | cytosol | - | k141_73_4 | -
Glycine oxidoreductase (NADH) | Glyoxylate + 2 H+ + NADH + Ammonia => Glycine + H2O + NAD+ | cytosol | - | k141_71_229 | -
Histidinol dehydrogenase | L-Histidinol + NAD+ => 2 H+ + L-Histidinal + NADH | cytosol | - | k141_44_29 | -
Histidinal dehydrogenase | H2O + L-Histidinal + NAD+ => H+ + L-Histidine + NADH | cytosol | - | k141_44_29 | -
2C-methyl-D-erythritol 2,4 cyclodiphosphate dehydratase (FRDX) | 2-C-methyl-D-erythritol 2,4-cyclodiphosphate + 2 Reduced ferredoxin + H+ => 2 Oxidized ferredoxin + 1-hydroxy-2-methyl-2-(E)-butenyl 4-diphosphate + H2O | cytosol | - | k141_42_46 | -
NADH peroxidase | Hydrogen peroxide + H+ + NADH => 2 H2O + NAD+ | cytosol | 1.11.1.1 | k141_42_40 and k141_42_41 | -
NADH oxidase | H+ + NADH + O2 => Hydrogen peroxide + NAD+ | cytosol | 1.6.3.1, 1.6.3.3 | k141_71_245 | -
PDC | 2-(alpha-Hydroxyethyl)thiamine diphosphate <=> Acetaldehyde + Thiamine diphosphate | cytosol | - | - | -
Pyruvate acetaldehydetransferase (decarboxylating) | 2 H+ + Pyruvate + Thiamine diphosphate => 2-(alpha-Hydroxyethyl)thiamine diphosphate + CO2 | cytosol | - | k141_39_33 | -
2-aceto-2-hydroxybutanoate synthase | 2-(alpha-Hydroxyethyl)thiamine diphosphate + 2-Oxobutanoate => (S)-2-Aceto-2-hydroxybutanoate + H+ + Thiamine diphosphate | cytosol | - | k141_39_33 | -
Acetolactate synthase | 2-(alpha-Hydroxyethyl)thiamine diphosphate + Pyruvate => (S)-2-Acetolactate + H+ + Thiamine diphosphate | cytosol | - | k141_39_33 | -
Phosphonate hydrogenase (periplasm) | H2O + Phosphonate => Hydrogen + Phosphate | periplasm | - | k141_28_44 | -
Prenyl transferase | Farnesyl diphosphate + 4 Isopentenyl diphosphate => All-trans-Heptaprenyl diphosphate + 4 Diphosphate | cytosol | - | k141_75_4 | -
Urease | H2O + Urea => CO2 + 2 Ammonia | cytosol | - | - | -